Tetrahydrobiopterin metabolism in Bacillus atrophaeus Detrick 1
Subsystem of AGORA2 Bacillus atrophaeus Detrick 1, a genome-scale metabolic model of Bacillus atrophaeus Detrick 1, version 2.01. It holds 3 reactions and 6 genes.

- 6,7-dihydrobiopterin + H+ + NADH => NAD+ + 5,6,7,8-tetrahydrobiopterin in the cytosol. 6, 7-Dihydropteridine Reductase (EC 1.5.1.34), encoded by BATRDET1_RS03910 or BATRDET1_RS19825 or WP_003329049.1 or BATRDET1_RS08560.
- GTP + H2O => 7,8-dihydroneopterin 3-triphosphate(4-) + Formate + H+ in the cytosol. GTP Cyclohydrolase I (EC 3.5.4.16), encoded by 720556.3.2236_1.peg or 720556.3.348_2.peg.
- 6,7-dihydrobiopterin + H+ + NADPH => NADP+ + 5,6,7,8-tetrahydrobiopterin in the cytosol. NADPH:6, 7-Dihydropteridine Oxidoreductase Ec:1.5.1.34, encoded by BATRDET1_RS03910 or WP_003329049.1 or BATRDET1_RS19825 or BATRDET1_RS08560.